AGORA2 Escherichia coli O157 H7 str TW14359: Cholesterol metabolism
Organism: Escherichia coli O157 H7 str TW14359
4 reactions and 3 genes.

- Dimethylallyl diphosphate + Isopentenyl diphosphate => Geranyl diphosphate + Diphosphate in the cytosol. Dimethylallyltranstransferase (EC 2.5.1.1), encoded by unknown gene and ECSP_RS02475 and ECSP_RS21630 and unknown gene.
- Geranyl diphosphate + Isopentenyl diphosphate => Farnesyl diphosphate + Diphosphate in the cytosol. Geranyltranstransferase (EC 2.5.1.10), encoded by ECSP_RS02475 and unknown gene and ECSP_RS21630 and unknown gene.
- Farnesyl diphosphate + Isopentenyl diphosphate => 2-trans,6-trans,10-trans-geranylgeranyl diphosphate(3-) + Diphosphate in the cytosol. Farnesyltranstransferase (EC 2.5.1.29), encoded by ECSP_RS21630.
- Farnesyl diphosphate + Isopentenyl diphosphate => Diphosphate + trans,trans,cis-Geranylgeranyl diphosphate in the cytosol. Farnesyltranstransferase (Trans, Trans, Cis-Geranylgeranyl Diphosphate-Generating) (EC 2.5.1.-), encoded by ECSP_RS00900.